Glycolysis / Gluconeogenesis in Collinsella aerofaciens
Subsystem of 74426.49 (emmamglass/PATHGENN), a genome-scale metabolic model of Collinsella aerofaciens. It holds 26 reactions and 51 genes.
The model file names no subsystems; reactions are grouped by the subsystem or pathway that their identifiers have in BiGG, VMH, KEGG or MetaCyc, so a group may be only a fragment of its pathway.
The model names genes by KEGG entries, such as apv:Apar_0904. These are probably homologs, not this organism's own genes.

reaction | equation | compartment | EC | gene rule | PMID
Protein-N(pai)-phosphohistidine:sugar N(pai)-phosphotransferase | Protein N-pros-phosphohistidine + ALPHA-D-GLUCOSE <=> Protein histidine + 6-O-phosphonato-alpha-D-glucopyranose | cytosol | 2.7.1.69 | apv:Apar_0904 or caer:CSV91_05390 or caer:CSV91_04545 or caer:CSV91_04555 or cgo:Corgl_1424 | -
Protein-N(pai)-phosphohistidine:sugar N(pai)-phosphotransferase | Salicin + Protein N-pros-phosphohistidine <=> Salicin-6P + Protein histidine | cytosol | 2.7.1.69 | apv:Apar_0904 or caer:CSV91_05390 or cbei:LF65_00757 or pdis:D8B20_18870 or caer:CSV91_04555 or cgo:Corgl_1424 or cdy:F3K33_03860 | -
Salicin 6-phosphate glucohydrolase | Salicin-6P + H2O <=> Saligenin + beta-D-Glucose 6-phosphate | cytosol | 3.2.1.86 | caer:CSV91_09515 or caer:CSV91_07815 or caer:CSV91_07785 or caer:CSV91_08230 or caer:CSV91_08375 or caer:CSV91_06455 | -
Arbutin 6-phosphate glucohydrolase | Arbutin-6P + H2O <=> Quinol + beta-D-Glucose 6-phosphate | cytosol | 3.2.1.86 | caer:CSV91_09515 or caer:CSV91_07815 or caer:CSV91_07785 or caer:CSV91_08230 or caer:CSV91_08375 or caer:CSV91_06455 | -
Glucokinase | ATP + beta-D-Glucose <=> ADP + H+ + beta-D-Glucose 6-phosphate | cytosol | 2.7.1.1, 2.7.1.2 | caer:CSV91_00855 or miu:ABE85_02535 or caer:CSV91_06435 or mass:CR152_13790 or myl:C3E77_01360 or pkt:AT984_10380 | -
Glucose-6-Phosphate Isomerase | D-glucose-6-phosphate <=> beta-D-Glucose 6-phosphate | cytosol | 5.1.3.15, 5.3.1.9 | bcw:Q7M_741 or caer:CSV91_01180 | -
Glucose-6-Phosphate Isomerase | beta-D-Glucose 6-phosphate <=> D-fructose-6-phosphate | cytosol | 5.3.1.9 | bcw:Q7M_741 or caer:CSV91_01180 | -
Protein-N(pai)-phosphohistidine:sugar N(pai)-phosphotransferase | Ursin + Protein N-pros-phosphohistidine <=> Arbutin-6P + Protein histidine | cytosol | 2.7.1.69 | apv:Apar_0904 or caer:CSV91_05390 or cbei:LF65_00757 or pdis:D8B20_18870 or caer:CSV91_04555 or cgo:Corgl_1424 or cdy:F3K33_03860 | -
ATP:alpha-D-glucose 6-phosphotransferase | ATP + ALPHA-D-GLUCOSE <=> ADP + H+ + 6-O-phosphonato-alpha-D-glucopyranose | cytosol | 2.7.1.1, 2.7.1.2 | caer:CSV91_00855 or miu:ABE85_02535 or caer:CSV91_06435 or mass:CR152_13790 or myl:C3E77_01360 or pkt:AT984_10380 | -
RXN-6182 | 6-O-phosphonato-alpha-D-glucopyranose <=> 6-O-phosphonato-beta-D-fructofuranose | cytosol | 5.3.1.9 | bcw:Q7M_741 or caer:CSV91_01180 | -
6-phosphofructokinase | ATP + 6-O-phosphonato-beta-D-fructofuranose <=> 1,6-di-O-phosphonato-beta-D-fructofuranose + ADP + H+ | cytosol | 2.7.1.11 | caer:CSV91_02575 or caer:CSV91_02580 or caer:CSV91_05915 | -
D-fructose 1,6-diphosphatase | H2O + 1,6-di-O-phosphonato-beta-D-fructofuranose <=> Phosphate + 6-O-phosphonato-beta-D-fructofuranose | cytosol | 3.1.3.11 | caer:CSV91_04305 | -
1,6-Diphosphofructose aldolase | 1,6-di-O-phosphonato-beta-D-fructofuranose <=> Glycerone-phosphate + Glyceraldehyde3-phosphate | cytosol | 4.1.2.13 | caer:CSV91_00720 | -
Triosephosphate Isomerase | Glyceraldehyde3-phosphate <=> Glycerone-phosphate | cytosol | 5.3.1.1 | caer:CSV91_00885 | -
3-phosphoglyceraldehyde dehydrogenase | NAD + Phosphate + Glyceraldehyde3-phosphate <=> NADH + H+ + 1,3-Bisphospho-D-glycerate | cytosol | 1.2.1.12, 1.2.1.59 | caer:CSV91_00875 | -
3-PGK | ATP + 3-Phosphoglycerate <=> ADP + 1,3-Bisphospho-D-glycerate | cytosol | 2.7.2.3 | olo:ADJ70_12180 or dsd:GD606_04755 | -
ATP:oxaloacetate carboxy-lyase (transphosphorylating) | ATP + Oxaloacetate <=> Phosphoenolpyruvate + ADP + CO2 | cytosol | 4.1.1.49 | caer:CSV91_04045 | -
14-3-2-protein | 2-Phospho-D-glycerate <=> H2O + Phosphoenolpyruvate | cytosol | 4.2.1.11 | caer:CSV91_06590 | -
ATP:pyruvate 2-O-phosphotransferase | ADP + Phosphoenolpyruvate + H+ <=> ATP + Pyruvate | cytosol | 2.7.1.40 | caer:CSV91_09025 | -
(S)-Lactate:NAD+ oxidoreductase | L-Lactate + NAD <=> NADH + Pyruvate + H+ | cytosol | 1.1.1.27 | caer:CSV91_01260 or caer:CSV91_08855 | -
pyruvate synthase | CoA + Pyruvate + 2 Oxidizedferredoxin <=> CO2 + Acetyl-CoA + H+ + 2 Reducedferredoxin | cytosol | 1.2.7.-, 1.2.7.1 | caer:CSV91_08645 | -
ALCOHOL-DEHYDROG-RXN | Ethanol + NAD <=> NADH + H+ + Acetaldehyde | cytosol | 1.1.1.1, 1.1.1.71 | caer:CSV91_03400 or caer:CSV91_00485 or sbu:SpiBuddy_2716 or ttm:Tthe_0864 | -
Aldehyde Dehydrogenase, Putative (Aldh) | H2O + NAD + Acetaldehyde <=> NADH + Acetate + 2 H+ | cytosol | 1.2.1.3, 1.2.1.5 | caer:CSV91_00490 | -
2-Phospho-D-glycerate 2,3-phosphomutase | 3-Phosphoglycerate <=> 2-Phospho-D-glycerate | cytosol | 5.4.2.1, 5.4.2.11, 5.4.2.12 | ssah:HSISS4_00897 or strs:SSAL8618_05235 or caer:CSV91_00890 | -
Phosphoglucomutase | Glucose-1-phosphate <=> D-glucose-6-phosphate | cytosol | 5.4.2.2, 5.4.2.5 | glo:Glov_1605 or caer:CSV91_07455 or scou:SCORR_v1c07590 | -
Aldose 1-epimerase | D-Glucose <=> beta-D-Glucose | cytosol | 5.1.3.3 | caer:CSV91_06225 or synp:Syn7502_02178 or bvo:Pan97_34940 | -